Exchange and demand reactions in Gardnerella vaginalis
Subsystem of 2702.526 (emmamglass/bacterialvaginosis_interactions), a genome-scale metabolic model of Gardnerella vaginalis. It holds 107 reactions.

Boundary reactions, extracellular, both ways: TPP; fructoselysine; Mn2+; Oxaloacetate; L-alanine-D-glutamate-meso-2,6-diaminoheptanedioate-D-alanine; Farnesyldiphosphate; Celloheptaose; Cl-; L-ala-L-leu; FADH2; 5-Methyltetrahydrofolate; Acetyl-ACP; Ca2+; UDP-N-acetylglucosamine; tetracosanoate; L-met-L-ala; Farnesylfarnesylgeraniol; Dethiobiotin; Supraene; L-ala-L-his; Selenocysteine; K+; 3MOP; hexadecanoyl-acp; Catechol; L-ala-L-gln; fe3; Malonyl-CoA; Citrate; Tetrathionate; 3-Methyl-2-oxobutanoate; Tetradecenoyl-CoA; dAMP; Mg; Na+; L-Prolinylglycine; Selenite; Co3+; Sphinganine 1-phosphate; Ala-Ala; H+; methymenaquinol 7; H2O; Sulfite; L-Alanine; L-Arginine; L-Asparagine; L-Aspartate; L-Cysteine; L-Glutamine; L-Glutamate; Glycine; L-Histidine; L-Isoleucine; L-Leucine; L-Lysine; L-Methionine; L-Phenylalanine; L-Proline; L-Serine; L-Threonine; L-Tryptophan; L-Tyrosine; L-Valine; D-Glucose; Co2+; Fe2+; 4MOP; Putrescine; Succinate; PACT; Niacin; LL-2,6-Diaminopimelate; Citrulline; Prephenate; 4-Hydroxybutanoate; 2-Hydroxybutyrate; 5-10-Methylenetetrahydrofolate; Dephospho-CoA; Quinolinate; Sarcosine; Nitrite; Dihydropteroate; N-Acetyl-D-glucosamine1-phosphate; N-Acetylputrescine; NH3; Phosphopantetheine; Pantoate; FAD; 2-Dehydropantoate; L-Malate; O2; Sulfate; Selenate; 6-hydroxymethyl dihydropterin; N2.

Boundary reactions, cytosol, leaves the system: Biomass.

Boundary reactions, extracellular, leaves the system: 2-Oxoglutarate; Phosphate; Fumarate; 1,3-Bisphospho-D-glycerate; Uracil; Cysteamine; Formate; UMP; UTP; Dihydroneopterin.